KBase model GCF_000828835.1: Citrate cycle (TCA cycle)
Organism: Thioploca ingrica
11 reactions and 10 genes.
The model file names no subsystems; reactions are grouped by the subsystem or pathway that their identifiers have in BiGG, VMH, KEGG or MetaCyc, so a group may be only a fragment of its pathway.

1. (S)-malate:NAD+ oxidoreductase, EC 1.1.1.299, 1.1.1.37
   NAD + L-Malate <-> NADH + Oxaloacetate + H+  (cytosol)
   Genes: THII_RS17100

2. acetyl-CoA:oxaloacetate C-acetyltransferase (thioester-hydrolysing), EC 2.3.3.1, 2.3.3.16, 2.3.3.3
   H2O + Acetyl-CoA + Oxaloacetate -> CoA + H+ + Citrate  (cytosol)
   Genes: THII_RS18755

3. citrate hydro-lyase (cis-aconitate-forming), EC 4.2.1.3, 4.2.1.4
   Citrate <-> H2O + cis-Aconitate  (cytosol)
   Genes: THII_RS09150

4. isocitrate hydro-lyase (cis-aconitate-forming), EC 4.2.1.3
   Isocitrate <-> H2O + cis-Aconitate  (cytosol)
   Genes: THII_RS09150

5. Succinate:CoA ligase (ADP-forming), EC 6.2.1.5
   ATP + CoA + Succinate <-> ADP + Phosphate + Succinyl-CoA  (cytosol)
   Genes: THII_RS16685 and THII_RS16680

6. succinyl-CoA:enzyme N6-(dihydrolipoyl)lysine S-succinyltransferase, EC 2.3.1.61
   Succinyl-CoA + Dihydrolipoamide <-> CoA + S-Succinyldihydrolipoamide  (cytosol)
   Genes: THII_RS17090

7. 3-Carboxy-1-hydroxypropyl-ThPP:lipoamde, EC 1.2.4.2
   Lipoamide + 3-Carboxy-1-hydroxypropyl-ThPP <-> TPP + S-Succinyldihydrolipoamide  (cytosol)
   Genes: THII_RS20670 and THII_RS17095

8. 2-Oxoglutarate:Thiamin diphosphate 2-oxidoreductase(decarboxylating, EC 1.2.4.2
   2-Oxoglutarate + TPP + H+ -> CO2 + 3-Carboxy-1-hydroxypropyl-ThPP  (cytosol)
   Genes: THII_RS20670 and THII_RS17095

9. (S)-malate hydro-lyase (fumarate-forming), EC 4.2.1.2
   L-Malate <-> H2O + Fumarate  (cytosol)
   Genes: THII_RS15945

10. Isocitrate:NADP+ oxidoreductase (decarboxylating), EC 1.1.1.42
   NADP + Isocitrate <-> NADPH + H+ + Oxalosuccinate  (cytosol)
   Genes: THII_RS17730

11. oxalosuccinate carboxy-lyase (2-oxoglutarate-forming), EC 1.1.1.42, 4.1.1.-
   H+ + Oxalosuccinate -> CO2 + 2-Oxoglutarate  (cytosol)
   Genes: THII_RS17730